Histidine metabolism in Granulicella mallensis MP5ACTX8
Subsystem of KBase model GCF_000178955.2, a genome-scale metabolic model of Granulicella mallensis MP5ACTX8. It holds 16 reactions and 14 genes.
The model file names no subsystems; reactions are grouped by the subsystem or pathway that their identifiers have in BiGG, VMH, KEGG or MetaCyc, so a group may be only a fragment of its pathway.

1. 5-Amino-2-oxopentanoate:2-oxoglutarate aminotransferase, EC 2.6.1.9
   2-Oxoglutarate + L-histidinol-phosphate <=> L-Glutamate + imidazole acetol-phosphate  (cytosol)
   Genes: ACIX8_RS05015

2. 5-Formiminotetrahydrofolate:L-glutamate N-formiminotransferase, EC 2.1.2.5
   L-Glutamate + 5-Formiminotetrahydrofolate <=> Tetrahydrofolate + N-Formimino-L-glutamate  (cytosol)
   Genes: ACIX8_RS15760

3. N-Formimino-L-glutamate iminohydrolase, EC 3.5.3.13
   H2O + N-Formimino-L-glutamate <=> NH3 + N-Formyl-L-glutamate  (cytosol)
   Genes: ACIX8_RS09810

4. 1-(5-phospho-D-ribosyl)-ATP:diphosphate phospho-alpha-D-ribosyl-transferase, EC 2.4.2.17
   ATP + PRPP => PPi + H+ + Phosphoribosyl-ATP  (cytosol)
   Genes: ACIX8_RS05030

5. Phosphoribosyl-ATP pyrophosphohydrolase, EC 3.6.1.31
   H2O + Phosphoribosyl-ATP => PPi + 2 H+ + Phosphoribosyl-AMP  (cytosol)
   Genes: ACIX8_RS05035

6. 1-(5-phospho-D-ribosyl)-AMP 1,6-hydrolase, EC 3.5.4.19
   H2O + Phosphoribosyl-AMP <=> phosphoribosylformiminoaicar-phosphate  (cytosol)
   Genes: ACIX8_RS05035

7. N-(5'-Phospho-D-ribosylformimino)-5-amino-1- (5''-phospho-D-ribosyl)-4-imidazolecarboxamide ketol-isomerase, EC 5.3.1.16
   H+ + phosphoribosylformiminoaicar-phosphate <=> phosphoribulosylformimino-AICAR-phosphate  (cytosol)
   Genes: ACIX8_RS04985

8. Imidazole-glycerol-3-phosphate synthase, EC 2.4.2.-, 4.1.3.-, 4.3.2.10
   L-Glutamine + phosphoribulosylformimino-AICAR-phosphate => L-Glutamate + 2 H+ + D-erythro-imidazol-glycerol-phosphate + AICAR  (cytosol)
   Genes: ACIX8_RS05000 and ACIX8_RS04990

9. D-erythro-1-(Imidazol-4-yl)glycerol 3-phosphate hydro-lyase, EC 4.2.1.19
   D-erythro-imidazol-glycerol-phosphate => H2O + imidazole acetol-phosphate  (cytosol)
   Genes: ACIX8_RS05005

10. 4-imidazolone-5-propanoate amidohydrolase, EC 3.5.2.7
   H2O + H+ + 4-Imidazolone-5-propanoate => N-Formimino-L-glutamate  (cytosol)
   Genes: ACIX8_RS09805

11. Imidazole acetaldehyde:NAD+ oxidoreductase, EC 1.2.1.3
   H2O + NAD + Imidazole acetaldehyde => NADH + 2 H+ + 4-Imidazoleacetate  (cytosol)
   Genes: ACIX8_RS16850

12. 4,5-Dihydro-4-oxo-5-imidazolepropanoate hydro-lyase, EC 4.2.1.49
   H+ + 4-Imidazolone-5-propanoate <=> H2O + Urocanate  (cytosol)
   Genes: ACIX8_RS09800

13. L-Histidinol-phosphate phosphohydrolase, EC 3.1.3.15
   H2O + L-histidinol-phosphate => Phosphate + L-Histidinol  (cytosol)

14. L-Histidinol:NAD+ oxidoreductase, EC 1.1.1.23
   NAD + L-Histidinol <=> NADH + H+ + L-Histidinal  (cytosol)
   Genes: ACIX8_RS05020

15. L-Histidinal:NAD+ oxidoreductase, EC 1.1.1.23
   H2O + NAD + L-Histidinal => NADH + 2 H+ + L-Histidine  (cytosol)
   Genes: ACIX8_RS05020

16. L-histidine ammonia-lyase (urocanate-forming), EC 4.3.1.3
   L-Histidine => NH3 + Urocanate  (cytosol)
   Genes: ACIX8_RS09795